# Cardiolipin Biosynthesis CL(i-15:0/25:0/25:0/a-25:0) (SMP0288280)

Organism: Homo sapiens
Category: Metabolic

## Summary
Cardiolipin (CL) is an important component of the inner mitochondrial membrane where it constitutes about 20% of the total lipid composition. It is essential for the optimal function of numerous enzymes that are involved in mitochondrial energy metabolism (Wikipedia). Cardiolipin biosynthesis occurs mainly in the mitochondria, but there also exists an alternative synthesis route for CDP-diacylglycerol that takes place in the endoplasmic reticulum. This second route may supplement this pathway. All membrane-localized enzymes are coloured dark green in the image. First, dihydroxyacetone phosphate (or glycerone phosphate) from glycolysis is used by the cytosolic enzyme glycerol-3-phosphate dehydrogenase [NAD(+)] to synthesize sn-glycerol 3-phosphate. Second, the mitochondrial outer membrane enzyme glycerol-3-phosphate acyltransferase esterifies an acyl-group to the sn-1 position of sn-glycerol 3-phosphate to form 1-acyl-sn-glycerol 3-phosphate (lysophosphatidic acid or LPA). Third, the enzyme 1-acyl-sn-glycerol-3-phosphate acyltransferase converts LPA into phosphatidic acid (PA or 1,2-diacyl-sn-glycerol 3-phosphate) by esterifying an acyl-group to the sn-2 position of the glycerol backbone. PA is then transferred to the inner mitochondrial membrane to continue cardiolipin synthesis. Fourth, magnesium-dependent phosphatidate cytidylyltransferase catalyzes the conversion of PA into CDP-diacylglycerol. Fifth, CDP-diacylglycerol--glycerol-3-phosphate 3-phosphatidyltransferase synthesizes phosphatidylglycerophosphate (PGP). Sixth, phosphatidylglycerophosphatase and protein-tyrosine phosphatase dephosphorylates PGP to form phosphatidylglycerol (PG). Last, cardiolipin synthase catalyzes the synthesis of cardiolipin by transferring a phosphatidyl group from a second CDP-diacylglycerol to PG. It requires a divalent metal cation cofactor.

## Proteins
Glycerol-3-phosphate dehydrogenase [NAD(+)], cytoplasmic (GPD1, P21695); 1-Acyl-sn-glycerol-3-phosphate acyltransferase epsilon (AGPAT5, Q9NUQ2); Phosphatidate cytidylyltransferase 2 (CDS2, O95674); CDP-diacylglycerol--glycerol-3-phosphate 3-phosphatidyltransferase, mitochondrial (PGS1, Q32NB8); Phosphatidylglycerophosphatase and protein-tyrosine phosphatase 1 (PTPMT1, Q8WUK0); Cardiolipin synthase (CRLS1, Q9UJA2); Glycerol-3-phosphate acyltransferase

## Genes in the diagram
GPAM

## Metabolites
Coenzyme A; Cytidine monophosphate; Cytidine triphosphate; Dihydroxyacetone phosphate; Glycerol 3-phosphate; Hydrogen Ion; Isopentadecanoyl-CoA; LysoPA(i-15:0/0:0); NAD; NADH; Pentacosanoyl-CoA; PG(16:0/16:0); Phosphate; Pyrophosphate; Water

## Reactions among these elements
1. Dihydroxyacetone phosphate + NADH => Glycerol 3-phosphate + NAD; catalysed by Glycerol-3-phosphate dehydrogenase [NAD(+)], cytoplasmic (GPD1)
2. Isopentadecanoyl-CoA + Glycerol 3-phosphate => Coenzyme A + LysoPA(i-15:0/0:0); catalysed by Glycerol-3-phosphate acyltransferase

## References
PMID 16678169, PMID 21173190, PMID 22409430, PMID 18238778, PMID 24549054, PMID 7772607, PMID 14702039, PMID 17974005